One subsystem of SRR9206312.asm1 (Gibbons-Lab/2021_microbiome_course_data), a genome-scale metabolic model of an organism or community that the file does not name: 28 reactions and 30 genes.
The model file names no subsystems; reactions are grouped by the subsystem or pathway that their identifiers have in BiGG, VMH, KEGG or MetaCyc, so a group may be only a fragment of its pathway.

1. Adenylosuccinate synthase, EC 6.3.4.4
   L-Aspartate + GTP + IMP → N6-(1,2-Dicarboxyethyl)-AMP + GDP + 2 H+ + Phosphate  (cytosol)
   Genes: k141_27_19
   Rhea 15753, 15754; KEGG R01135; MetaNetX MNXR95495

2. Adenylsuccinate lyase, EC 4.3.2.2
   N6-(1,2-Dicarboxyethyl)-AMP ⇌ AMP + Fumarate  (cytosol)
   Genes: k141_55_83
   Rhea 16853, 16854; KEGG R01083; MetaNetX MNXR95493

3. Adenylosuccinate lyase, EC 4.3.2.2
   (S)-2-[5-Amino-1-(5-phospho-D-ribosyl)imidazole-4-carboxamido]succinate ⇌ 5-Amino-1-(5-Phospho-D-ribosyl)imidazole-4-carboxamide + Fumarate  (cytosol)
   Genes: k141_55_83
   Rhea 23920, 23921; KEGG R04559; MetaNetX MNXR108966

4. Phosphoribosylaminoimidazolecarboxamide formyltransferase, EC 2.1.2.3
   10-Formyltetrahydrofolate + 5-Amino-1-(5-Phospho-D-ribosyl)imidazole-4-carboxamide ⇌ 5-Formamido-1-(5-phospho-D-ribosyl)imidazole-4-carboxamide + 5,6,7,8-Tetrahydrofolate  (cytosol)
   Genes: k141_19_32 or k141_80_13
   Rhea 22192, 22193; KEGG R04560; MetaNetX MNXR95639

5. IMP cyclohydrolase, EC 2.1.2.3, 3.5.4.10
   H2O + IMP ⇌ 5-Formamido-1-(5-phospho-D-ribosyl)imidazole-4-carboxamide  (cytosol)
   Genes: k141_19_32 or k141_80_13
   Rhea 18445, 18446; KEGG R01127; MetaNetX MNXR100783

6. Phosphoribosylglycinamide formyltransferase, EC 2.1.2.2
   10-Formyltetrahydrofolate + N1-(5-Phospho-D-ribosyl)glycinamide ⇌ N2-Formyl-N1-(5-phospho-D-ribosyl)glycinamide + H+ + 5,6,7,8-Tetrahydrofolate  (cytosol)
   Genes: k141_127_104 or k141_46_25 or k141_70_4 or k141_92_58
   Rhea 15053, 15054; KEGG R04325; MetaNetX MNXR99623

7. Phosphoribosylformylglycinamidine synthase, EC 6.3.5.3
   ATP + N2-Formyl-N1-(5-phospho-D-ribosyl)glycinamide + L-Glutamine + H2O → ADP + 2-(Formamido)-N1-(5-phospho-D-ribosyl)acetamidine + L-Glutamate + 2 H+ + Phosphate  (cytosol)
   Genes: k141_106_13
   Rhea 17129, 17130; MetaNetX MNXR138721

8. Phosphoribosylaminoimidazole synthase, EC 6.3.3.1
   ATP + 2-(Formamido)-N1-(5-phospho-D-ribosyl)acetamidine → ADP + 5-amino-1-(5-phospho-D-ribosyl)imidazole + H+ + Phosphate  (cytosol)
   Genes: k141_70_4
   Rhea 23032, 23033; MetaNetX MNXR138720

9. Phosphoribosylaminoimidazole carboxylase, EC 6.3.4.18
   5-amino-1-(5-phospho-D-ribosyl)imidazole + ATP + Bicarbonate → 5-phosphoribosyl-5-carboxyaminoimidazole + ADP + H+ + Phosphate  (cytosol)
   Genes: k141_127_104 or k141_22_3
   Rhea 19317, 19318; MetaNetX MNXR95644

10. Phosphoribosylaminoimidazole carboxylase (mutase rxn), EC 5.4.99.18
   5-amino-1-(5-phospho-D-ribosyl)imidazole-4-carboxylate ⇌ 5-phosphoribosyl-5-carboxyaminoimidazole  (cytosol)
   Genes: k141_22_3
   Rhea 13193, 13194; KEGG R07405; MetaNetX MNXR95645

11. Fumarate dependent DHORD, EC 1.3.98.1
   (S)-Dihydroorotate + Fumarate → Orotate + Succinate  (cytosol)
   Genes: k141_11_8 or k141_30_223 or k141_30_319
   Rhea 30059, 30060; KEGG R01867; MetaNetX MNXR97425

12. Orotate phosphoribosyltransferase, EC 2.4.2.10
   Orotidine 5'-phosphate + Diphosphate ⇌ Orotate + 5-Phospho-alpha-D-ribose 1-diphosphate  (cytosol)
   Genes: k141_144_21
   Rhea 10380, 10381; KEGG R01870; MetaNetX MNXR102231

13. Glutamine phosphoribosyldiphosphate amidotransferase, EC 2.4.2.14
   L-Glutamine + H2O + 5-Phospho-alpha-D-ribose 1-diphosphate → L-Glutamate + Diphosphate + 5-Phospho-beta-D-ribosylamine  (cytosol)
   Genes: k141_116_4 or k141_38_20
   Rhea 14905, 14906; KEGG R01072; MetaNetX MNXR100287

14. Phosphoribosylglycinamide synthase, EC 6.3.4.13
   ATP + Glycine + 5-Phospho-beta-D-ribosylamine ⇌ ADP + N1-(5-Phospho-D-ribosyl)glycinamide + H+ + Phosphate  (cytosol)
   Genes: k141_70_4
   KEGG R04144; MetaNetX MNXR103139

15. GAR transformylase-T, EC 2.1.2.-
   ATP + Formate + N1-(5-Phospho-D-ribosyl)glycinamide → ADP + N2-Formyl-N1-(5-phospho-D-ribosyl)glycinamide + H+ + Phosphate  (cytosol)
   Genes: k141_127_104 or k141_92_58
   Rhea 24829, 24830; KEGG R06974; MetaNetX MNXR100042

16. Aspartate carbamoyltransferase, EC 2.1.3.2
   L-Aspartate + Carbamoyl phosphate → N-Carbamoyl-L-aspartate + H+ + Phosphate  (cytosol)
   Genes: k141_127_66 or k141_38_22
   Rhea 20013, 20014; KEGG R01397; MetaNetX MNXR96080

17. Dihydroorotase, EC 3.5.2.3
   (S)-Dihydroorotate + H2O ⇌ N-Carbamoyl-L-aspartate + H+  (cytosol)
   Genes: k141_113_27 or k141_127_133 or k141_38_22
   Rhea 24296, 24297; KEGG R01993; MetaNetX MNXR97428

18. CTP synthase (glutamine), EC 6.3.4.2
   ATP + L-Glutamine + H2O + UTP → ADP + CTP + L-Glutamate + 2 H+ + Phosphate  (cytosol)
   Genes: k141_38_66
   Rhea 26426, 26427; KEGG R00573; MetaNetX MNXR96945

19. Dihydoorotic acid dehydrogenase (quinone8)
   (S)-Dihydroorotate + Ubiquinone-8 → Orotate + Ubiquinol-8  (cytosol)
   Genes: k141_30_319 or (k141_11_8 and k141_30_222) or (k141_30_222 and k141_30_223)
   Rhea 28687, 28688; MetaNetX MNXR97418

20. Dihydroorotic acid (menaquinone-8)
   (S)-Dihydroorotate + Menaquinone 8 → Menaquinol 8 + Orotate  (cytosol)
   Genes: k141_30_319 or (k141_30_222 and k141_30_223)
   Rhea 29199, 29200; MetaNetX MNXR97421

21. Dihydoorotic acid dehydrogenase  irreversible, EC 1.3.99.11
   (S)-Dihydroorotate + O2 → Hydrogen peroxide + Orotate  (cytosol)
   Genes: k141_11_8 or k141_30_223 or k141_30_319 or (k141_30_222 and k141_30_223)
   Rhea 15441, 15442; MetaNetX MNXR97426

22. IMP dehydrogenase, EC 1.1.1.205
   H2O + IMP + NAD+ → H+ + NADH + Xanthosine 5'-phosphate  (cytosol)
   Genes: k141_55_107
   Rhea 11708, 11709; KEGG R01130; MetaNetX MNXR100830

23. GMP synthase, EC 6.3.5.2
   ATP + Ammonium + Xanthosine 5'-phosphate → AMP + GMP + 2 H+ + Diphosphate  (cytosol)
   Genes: k141_20_72 or k141_50_7
   Rhea 18301, 18302; KEGG R01230; MetaNetX MNXR100383

24. Guanylate kinase  GMPdATP, EC 2.7.4.8
   DATP + GMP ⇌ DADP + GDP  (cytosol)
   Genes: k141_82_126
   MetaNetX MNXR100145

25. GMP synthase, EC 6.3.5.2
   ATP + L-Glutamine + H2O + Xanthosine 5'-phosphate → AMP + L-Glutamate + GMP + 2 H+ + Diphosphate  (cytosol)
   Genes: k141_20_72 or k141_50_7
   Rhea 11680, 11681; KEGG R01231; MetaNetX MNXR100384

26. Orotidine-5'-phosphate decarboxylase, EC 4.1.1.23
   H+ + Orotidine 5'-phosphate → CO2 + UMP  (cytosol)
   Rhea 11596, 11597; KEGG R00965; MetaNetX MNXR102190

27. Phosphoribosylaminoimidazolesuccinocarboxamide synthase, EC 6.3.2.6
   5-amino-1-(5-phospho-D-ribosyl)imidazole-4-carboxylate + L-Aspartate + ATP → (S)-2-[5-Amino-1-(5-phospho-D-ribosyl)imidazole-4-carboxamido]succinate + ADP + H+ + Phosphate  (cytosol)
   Genes: k141_20_121
   Rhea 22628, 22629; KEGG R04591; MetaNetX MNXR108987

28. YUMP synthetase
   Alpha-D-Ribose 5-phosphate + Uracil ⇌ H2O + Pseudouridine 5 phosphate  (cytosol)
   Genes: k141_70_45 or (k141_144_40 and k141_55_82)
   MetaNetX MNXR103310

Subsystem: Purine and Pyrimidine Biosynthesis